One subsystem of AGORA2 Streptococcus pneumoniae 6901 05, a genome-scale metabolic model of Streptococcus pneumoniae 6901 05, version 2.01: 4 reactions and 4 genes.

1. Adenine Phosphoribosyltransferase, EC 2.4.2.7, 2.4.2.8
   Adenine + 5-Phospho-alpha-D-ribose 1-diphosphate => AMP + Diphosphate  (cytosol)
   Genes: SPAR122_RS10305

2. Guanine Phosphoribosyltransferase, EC 2.4.2.22, 2.4.2.7, 2.4.2.8
   Guanine + 5-Phospho-alpha-D-ribose 1-diphosphate => GMP + Diphosphate  (cytosol)
   Genes: SPAR122_RS13855

3. Hypoxanthine Phosphoribosyltransferase (Hypoxanthine), EC 2.4.2.8
   Hypoxanthine + 5-Phospho-alpha-D-ribose 1-diphosphate => IMP + Diphosphate  (cytosol)
   Genes: SPAR122_RS13855

4. uracil phosphoribosyltransferase, EC 2.4.2.9
   5-Phospho-alpha-D-ribose 1-diphosphate + uracil => Diphosphate + UMP  (cytosol)
   Genes: (SPAR122_RS09005 or SPAR122_RS06570) and SPAR122_RS09005

Subsystem: Nucleotide salvage pathway